filtered-Reactions.tbl (DriesClose/Validation-PaRMMoSaHN): TCA cycle I (prokaryotic)
Organism: an organism or community that the file does not name
22 reactions and 7 genes.

1. acetyl-CoA:oxaloacetate C-acetyltransferase (thioester-hydrolysing), EC 2.3.3.3, 2.3.3.16, 2.3.3.1, 4.1.3.7
   H2O + Acetyl-CoA + Oxaloacetate -> H+ + CoA + Citrate  (cytosol)
   Genes: OCPOBL_08480
   KEGG R00351; MetaNetX MNXR96920

2. citrate hydroxymutase, EC 4.2.1.3, 4.2.1.4
   Citrate <-> Isocitrate  (cytosol)
   Genes: OCPOBL_09740 or OCPOBL_16570
   KEGG R01324; MetaNetX MNXR95384

3. Isocitrate:NADP+ oxidoreductase (decarboxylating), EC 1.1.1.42
   NADP + Isocitrate -> CO2 + 2-Oxoglutarate + NADPH  (cytosol)
   Genes: OCPOBL_08470
   KEGG R00267; MetaNetX MNXR100781

4. Isocitrate:NADP+ oxidoreductase (decarboxylating), EC 1.1.1.42
   NADP + Isocitrate <-> H+ + NADPH + Oxalosuccinate  (cytosol)
   Genes: OCPOBL_08470
   KEGG R01899; MetaNetX MNXR105340

5. oxalosuccinate carboxy-lyase (2-oxoglutarate-forming), EC 1.1.1.42
   H+ + Oxalosuccinate -> CO2 + 2-Oxoglutarate  (cytosol)
   Genes: OCPOBL_08470
   KEGG R00268; MetaNetX MNXR105305

6. Isocitrate:NADP+ oxidoreductase, EC 1.1.1.42
   NADP + D-threo-Isocitric acid <-> H+ + NADPH + Oxalosuccinate  (cytosol)
   Genes: OCPOBL_08470

7. Isocitrate:NADP+ oxidoreductase, EC 1.1.1.42
   NADP + D-erythro-Isocitric acid <-> H+ + NADPH + Oxalosuccinate  (cytosol)
   Genes: OCPOBL_08470

8. isocitrate hydro-lyase (cis-aconitate-forming), EC 4.2.1.3, 4.2.1.4
   Isocitrate <-> H2O + cis-Aconitate  (cytosol)
   Genes: OCPOBL_09740 or OCPOBL_16570
   KEGG R01900; MetaNetX MNXR95387

9. citrate hydro-lyase (cis-aconitate-forming), EC 4.2.1.3, 4.2.1.4
   Citrate <-> H2O + cis-Aconitate  (cytosol)
   Genes: OCPOBL_09740 or OCPOBL_16570
   KEGG R01325; MetaNetX MNXR95386

10. isocitrate hydro-lyase (cis-aconitate-forming), EC 4.2.1.3, 4.2.1.4
   D-threo-Isocitric acid <-> H2O + cis-Aconitate  (cytosol)
   Genes: OCPOBL_09740 or OCPOBL_16570

11. isocitrate hydro-lyase (cis-aconitate-forming), EC 4.2.1.3, 4.2.1.4
   D-erythro-Isocitric acid <-> H2O + cis-Aconitate  (cytosol)
   Genes: OCPOBL_09740 or OCPOBL_16570

12. citrate hydroxymutase, EC 4.2.1.3, 4.2.1.4
   Citrate <-> D-threo-Isocitric acid  (cytosol)
   Genes: OCPOBL_09740 or OCPOBL_16570

13. Isocitrate:NADP+ oxidoreductase (decarboxylating), EC 1.1.1.42
   NADP + D-threo-Isocitric acid -> CO2 + 2-Oxoglutarate + NADPH  (cytosol)
   Genes: OCPOBL_08470

14. citrate hydroxymutase, EC 4.2.1.3, 4.2.1.4
   Citrate <-> D-erythro-Isocitric acid  (cytosol)
   Genes: OCPOBL_09740 or OCPOBL_16570

15. Isocitrate:NADP+ oxidoreductase (decarboxylating), EC 1.1.1.42
   NADP + D-erythro-Isocitric acid -> CO2 + 2-Oxoglutarate + NADPH  (cytosol)
   Genes: OCPOBL_08470

16. (S)-malate hydro-lyase (fumarate-forming), EC 4.2.1.2
   L-Malate <-> H2O + Fumarate  (cytosol)
   Genes: OCPOBL_10285
   KEGG R01082; MetaNetX MNXR99705

17. fumarate reductase, EC 1.3.5.1
   Fumarate + Menaquinol 8 -> Succinate + Menaquinone 8  (cytosol)
   Genes: OCPOBL_14030 or OCPOBL_14035

18. fumarate reductase complex (i.e. FRD, involved in anaerobic respiration, repressed in aerobic respiration), EC 1.3.5.1
   Succinate + Ubiquinone-8 -> Fumarate + Ubiquinol-8  (cytosol)
   Genes: OCPOBL_14030 or OCPOBL_14035

19. fumarate reductase, EC 1.3.5.1
   Fumarate + 2-Demethylmenaquinol 8 -> Succinate + 2-Demethylmenaquinone 8  (cytosol)
   Genes: OCPOBL_14030 or OCPOBL_14035

20. Succinic dehydrogenase, EC 1.3.5.1
   Succinate + Ubiquinone-6 -> Fumarate + Ubiquinol-6  (cytosol)
   Genes: OCPOBL_14030 or OCPOBL_14035

21. succinate dehydrogenase (menaquinol 7:0 proton), EC 1.3.5.1
   Fumarate [cytosol] + mql7 [extracellular space] <-> Succinate [cytosol] + Menaquinone 7 [extracellular space]
   Genes: OCPOBL_14030 or OCPOBL_14035

22. succinate dehydrogenase (methylmenaquinol 7: 0proton), EC 1.3.5.1
   Fumarate [cytosol] + methymenaquinol 7 [extracellular space] -> Succinate [cytosol] + methylmenaquinone 7 [extracellular space]
   Genes: OCPOBL_14030 or OCPOBL_14035